A KEGG organism pathway
Organism: Clostridium perfringens 13 (Prokaryotes > Bacteria > Clostridia > Clostridium) (part 2 of 5)
Genes are placed on KEGG's reference pathway by orthology. The organism may not use every step.

Reaction sequence 21:
(3) N-(L-Arginino)succinate <=> L-Arginine + Fumarate. N-(L-Arginino)succinate <=> Fumarate + L-Arginine (R01086, EC 4.3.2.1). Catalysed by argininosuccinate lyase: CPE0690.

Reaction sequence 22:
(1) L-Serine <=> O-Acetyl-L-serine. L-Serine + Acetyl-CoA <=> O-Acetyl-L-serine + CoA (R00586, EC 2.3.1.30). Catalysed by serine O-acetyltransferase: CPE1321.
(2) O-Acetyl-L-serine + Hydrogen sulfide <=> L-Cysteine. O-Acetyl-L-serine + Hydrogen sulfide <=> L-Cysteine + Acetate (R00897, EC 2.5.1.47). Catalysed by cysteine synthase: CPE0177, CPE1322.

Reaction sequence 23:
(1) Acetyl-CoA <=> Acetyl phosphate. Acetyl-CoA + Orthophosphate <=> CoA + Acetyl phosphate (R00230, EC 2.3.1.8). Catalysed by phosphate acetyltransferase: CPE1725.
(2) Acetyl phosphate <=> Acetate. ATP + Acetate <=> ADP + Acetyl phosphate (R00315, EC 2.7.2.1). Catalysed by acetate kinase: CPE0217, CPE1724.

Reaction sequence 24:
(1) Starch <=> D-Glucose 1-phosphate. Starch + Orthophosphate <=> Amylose + D-Glucose 1-phosphate (R02111, EC 2.4.1.1). Catalysed by glycogen phosphorylase: CPE0065, CPE2337; 4-alpha-glucanotransferase: CPE2338; pullulanase: CPE1552, CPE1587.
(2) D-Glucose 1-phosphate <=> D-Glucose 6-phosphate (R08639, EC 5.4.2.2). Catalysed by phosphoglucomutase: CPE1873.

Reaction sequence 25 (genes listed for only part of it):
(1) Uroporphyrinogen III <=> Precorrin 2. 2 S-Adenosyl-L-methionine + Uroporphyrinogen III <=> 2 S-Adenosyl-L-homocysteine + Precorrin 2 (R03194, EC 2.1.1.107). Catalysed by uroporphyrinogen III methyltransferase / synthase: CPE1434.
(2) Precorrin 2 <=> Sirohydrochlorin. Precorrin 2 + NAD+ <=> Sirohydrochlorin + NADH + H+ (R03947, EC 1.3.1.76). Catalysed by precorrin-2 dehydrogenase: CPE1436.
(3) Sirohydrochlorin <=> Cobalt-sirohydrochlorin. Sirohydrochlorin + Cobalt ion <=> Cobalt-sirohydrochlorin + 2 H+ (R05807, EC 4.99.1.3). Catalysed by sirohydrochlorin cobaltochelatase: CPE1228.
(4) Cobalt-sirohydrochlorin <=> Cobalt-factor III. Cobalt-sirohydrochlorin + S-Adenosyl-L-methionine <=> Cobalt-factor III + S-Adenosyl-L-homocysteine (R05808, EC 2.1.1.151). Catalysed by precorrin-2/cobalt-factor-2 C20-methyltransferase: CPE1223.
(5) Cobalt-factor III <=> Cobalt-precorrin 4. S-Adenosyl-L-methionine + Cobalt-factor III + Reduced acceptor <=> S-Adenosyl-L-homocysteine + Cobalt-precorrin 4 + Acceptor (R11580, EC 2.1.1.272). Catalysed by precorrin-3B C17-methyltransferase / cobalt-factor III methyltransferase: CPE1220.
(6) Cobalt-precorrin 4 <=> Cobalt-precorrin 5A. Cobalt-precorrin 4 + S-Adenosyl-L-methionine <=> Cobalt-precorrin 5A + S-Adenosyl-L-homocysteine (R05810, EC 2.1.1.271). Catalysed by precorrin-4/cobalt-precorrin-4 C11-methyltransferase: CPE1222.
(7) Cobalt-precorrin 5A <=> Cobalt-precorrin 5B. Cobalt-precorrin 5A + H2O <=> Cobalt-precorrin 5B + Acetaldehyde (R07772, EC 3.7.1.12). Catalysed by cobalt-precorrin 5A hydrolase: CPE1221.
(8) Cobalt-precorrin 5B <=> Cobalt-precorrin 6. Cobalt-precorrin 5B + S-Adenosyl-L-methionine <=> Cobalt-precorrin 6 + S-Adenosyl-L-homocysteine (R07773, EC 2.1.1.195). Catalysed by cobalt-precorrin-5B (C1)-methyltransferase: CPE1226.
(9) Cobalt-precorrin 6 <=> Cobalt-dihydro-precorrin 6. Cobalt-precorrin 6 + NADH + H+ <=> Cobalt-dihydro-precorrin 6 + NAD+ (R05812, EC 1.3.1.106). Catalysed by precorrin-6A/cobalt-precorrin-6A reductase: CPE1219.
(10) Cobalt-dihydro-precorrin 6 <=> Cobalt-precorrin 7. Cobalt-dihydro-precorrin 6 + S-Adenosyl-L-methionine <=> Cobalt-precorrin 7 + S-Adenosyl-L-homocysteine + CO2 (R07774, EC 2.1.1.196). Catalysed by cobalt-precorrin-6B (C15)-methyltransferase: CPE1224.
(11) Cobalt-precorrin 7 <=> Cobalt-precorrin 8. Cobalt-precorrin 7 + S-Adenosyl-L-methionine <=> Cobalt-precorrin 8 + S-Adenosyl-L-homocysteine (R07775, EC 2.1.1.289). Catalysed by cobalt-precorrin-7 (C5)-methyltransferase: CPE1225.
(12) Cobalt-precorrin 8 <=> Cobyrinate (R05814, EC 5.4.99.60). Catalysed by precorrin-8X/cobalt-precorrin-8 methylmutase: CPE1227.
(13) Cobyrinate <=> Cob(II)yrinate a,c diamide. Reaction R05815. No gene is listed for this step.

Reaction sequence 26 (genes listed for only part of it):
(1) GTP <=> Formamidopyrimidine nucleoside triphosphate. GTP + H2O <=> Formamidopyrimidine nucleoside triphosphate (R00428, EC 3.5.4.16). Catalysed by GTP cyclohydrolase IA: CPE1019.
(2) Formamidopyrimidine nucleoside triphosphate <=> 2,5-Diaminopyrimidine nucleoside triphosphate. Formamidopyrimidine nucleoside triphosphate + H2O <=> 2,5-Diaminopyrimidine nucleoside triphosphate + Formate (R05046, EC 3.5.4.16). Catalysed by GTP cyclohydrolase IA: CPE1019.
(3) 2,5-Diaminopyrimidine nucleoside triphosphate <=> 2,5-Diamino-6-(5'-triphosphoryl-3',4'-trihydroxy-2'-oxopentyl)-amino-4-oxopyrimidine (R05048, EC 3.5.4.16). Catalysed by GTP cyclohydrolase IA: CPE1019.
(4) 2,5-Diamino-6-(5'-triphosphoryl-3',4'-trihydroxy-2'-oxopentyl)-amino-4-oxopyrimidine <=> 7,8-Dihydroneopterin 3'-triphosphate. 7,8-Dihydroneopterin 3'-triphosphate + H2O <=> 2,5-Diamino-6-(5'-triphosphoryl-3',4'-trihydroxy-2'-oxopentyl)-amino-4-oxopyrimidine (R04639, EC 3.5.4.16). Catalysed by GTP cyclohydrolase IA: CPE1019.
(5) 7,8-Dihydroneopterin 3'-triphosphate <=> Dihydroneopterin phosphate. Reaction R04638. No gene is listed for this step.
(6) Dihydroneopterin phosphate <=> 7,8-Dihydroneopterin. Reaction R04621. No gene is listed for this step.
(7) 7,8-Dihydroneopterin <=> 6-(Hydroxymethyl)-7,8-dihydropterin. 7,8-Dihydroneopterin <=> Glycolaldehyde + 6-(Hydroxymethyl)-7,8-dihydropterin (R03504, EC 4.1.2.25). Catalysed by dihydroneopterin aldolase / 2-amino-4-hydroxy-6-hydroxymethyldihydropteridine diphosphokinase: CPE1022.
(8) 6-(Hydroxymethyl)-7,8-dihydropterin <=> 6-Hydroxymethyl-7,8-dihydropterin diphosphate. ATP + 6-(Hydroxymethyl)-7,8-dihydropterin <=> AMP + 6-Hydroxymethyl-7,8-dihydropterin diphosphate (R03503, EC 2.7.6.3). Catalysed by dihydroneopterin aldolase / 2-amino-4-hydroxy-6-hydroxymethyldihydropteridine diphosphokinase: CPE1022.
(9) From the product of step 7: 6-(Hydroxymethyl)-7,8-dihydropterin <=> Dihydropteroate. 6-(Hydroxymethyl)-7,8-dihydropterin + 4-Aminobenzoate <=> Dihydropteroate + H2O (R03066, EC 2.5.1.15). Catalysed by dihydropteroate synthase: CPE1021.
(10) From the product of step 8: 6-Hydroxymethyl-7,8-dihydropterin diphosphate <=> Dihydropteroate. 6-Hydroxymethyl-7,8-dihydropterin diphosphate + 4-Aminobenzoate <=> Diphosphate + Dihydropteroate (R03067, EC 2.5.1.15). Catalysed by dihydropteroate synthase: CPE1021.
(11) Dihydropteroate <=> Dihydrofolate. ATP + Dihydropteroate + L-Glutamate <=> ADP + Orthophosphate + Dihydrofolate (R02237, EC 6.3.2.12, 6.3.2.17). Catalysed by dihydrofolate synthase / folylpolyglutamate synthase: CPE1918.
(12) Dihydrofolate <=> Tetrahydrofolate. Tetrahydrofolate + NAD+ <=> Dihydrofolate + NADH + H+ (R00936, EC 1.5.1.3). Catalysed by dihydrofolate reductase: CPE0044. Alternatively: Tetrahydrofolate + NADP+ <=> Dihydrofolate + NADPH + H+ (R00939, EC 1.5.1.3). Catalysed by dihydrofolate reductase: CPE0044.

Reaction sequence 27 (genes listed for only part of it):
(1) 5-Phospho-alpha-D-ribose 1-diphosphate + L-Glutamine <=> 5-Phosphoribosylamine. 5-Phosphoribosylamine + Diphosphate + L-Glutamate <=> L-Glutamine + 5-Phospho-alpha-D-ribose 1-diphosphate + H2O (R01072, EC 2.4.2.14). Catalysed by amidophosphoribosyltransferase: CPE0683.
(2) 5-Phosphoribosylamine <=> 5'-Phosphoribosylglycinamide. ATP + 5-Phosphoribosylamine + Glycine <=> ADP + Orthophosphate + 5'-Phosphoribosylglycinamide (R04144, EC 6.3.4.13). Catalysed by phosphoribosylamine---glycine ligase: CPE0687.
(3) 5'-Phosphoribosylglycinamide <=> 5'-Phosphoribosyl-N-formylglycinamide. 10-Formyltetrahydrofolate + 5'-Phosphoribosylglycinamide <=> Tetrahydrofolate + 5'-Phosphoribosyl-N-formylglycinamide (R04325, EC 2.1.2.2). Catalysed by phosphoribosylglycinamide formyltransferase 1: CPE0685.
(4) 5'-Phosphoribosyl-N-formylglycinamide <=> 2-(Formamido)-N1-(5'-phosphoribosyl)acetamidine. ATP + 5'-Phosphoribosyl-N-formylglycinamide + L-Glutamine + H2O <=> ADP + Orthophosphate + 2-(Formamido)-N1-(5'-phosphoribosyl)acetamidine + L-Glutamate (R04463, EC 6.3.5.3). Catalysed by phosphoribosylformylglycinamidine synthase: CPE0680.
(5) 2-(Formamido)-N1-(5'-phosphoribosyl)acetamidine <=> Aminoimidazole ribotide. ATP + 2-(Formamido)-N1-(5'-phosphoribosyl)acetamidine <=> ADP + Orthophosphate + Aminoimidazole ribotide (R04208, EC 6.3.3.1). Catalysed by phosphoribosylformylglycinamidine cyclo-ligase: CPE0684.
(6) Aminoimidazole ribotide <=> 5-Carboxyamino-1-(5-phospho-D-ribosyl)imidazole. Reaction R07404. No gene is listed for this step.
(7) 5-Carboxyamino-1-(5-phospho-D-ribosyl)imidazole <=> 1-(5-Phospho-D-ribosyl)-5-amino-4-imidazolecarboxylate (R07405, EC 5.4.99.18). Catalysed by 5-(carboxyamino)imidazole ribonucleotide mutase: CPE0681.
(8) 1-(5-Phospho-D-ribosyl)-5-amino-4-imidazolecarboxylate <=> 1-(5'-Phosphoribosyl)-5-amino-4-(N-succinocarboxamide)-imidazole. ATP + 1-(5-Phospho-D-ribosyl)-5-amino-4-imidazolecarboxylate + L-Aspartate <=> ADP + Orthophosphate + 1-(5'-Phosphoribosyl)-5-amino-4-(N-succinocarboxamide)-imidazole (R04591, EC 6.3.2.6). Catalysed by phosphoribosylaminoimidazole-succinocarboxamide synthase: CPE0682.
(9) 1-(5'-Phosphoribosyl)-5-amino-4-(N-succinocarboxamide)-imidazole <=> 1-(5'-Phosphoribosyl)-5-amino-4-imidazolecarboxamide. 1-(5'-Phosphoribosyl)-5-amino-4-(N-succinocarboxamide)-imidazole <=> Fumarate + 1-(5'-Phosphoribosyl)-5-amino-4-imidazolecarboxamide (R04559, EC 4.3.2.2). Catalysed by adenylosuccinate lyase: CPE1668.
(10) 1-(5'-Phosphoribosyl)-5-amino-4-imidazolecarboxamide <=> 1-(5'-Phosphoribosyl)-5-formamido-4-imidazolecarboxamide. 10-Formyltetrahydrofolate + 1-(5'-Phosphoribosyl)-5-amino-4-imidazolecarboxamide <=> Tetrahydrofolate + 1-(5'-Phosphoribosyl)-5-formamido-4-imidazolecarboxamide (R04560, EC 2.1.2.3). Catalysed by phosphoribosylaminoimidazolecarboxamide formyltransferase / IMP cyclohydrolase: CPE0686.
(11) 1-(5'-Phosphoribosyl)-5-formamido-4-imidazolecarboxamide <=> IMP. IMP + H2O <=> 1-(5'-Phosphoribosyl)-5-formamido-4-imidazolecarboxamide (R01127, EC 3.5.4.10). Catalysed by phosphoribosylaminoimidazolecarboxamide formyltransferase / IMP cyclohydrolase: CPE0686.

Reaction sequence 28 (genes listed for only part of it):
(1) L-Aspartate <=> 4-Phospho-L-aspartate. ATP + L-Aspartate <=> ADP + 4-Phospho-L-aspartate (R00480, EC 2.7.2.4). Catalysed by aspartate kinase: CPE1678.
(2) 4-Phospho-L-aspartate <=> L-Aspartate 4-semialdehyde. L-Aspartate 4-semialdehyde + Orthophosphate + NADP+ <=> 4-Phospho-L-aspartate + NADPH + H+ (R02291, EC 1.2.1.11). Catalysed by aspartate-semialdehyde dehydrogenase: CPE1904.
(3) L-Aspartate 4-semialdehyde <=> (2S,4S)-4-Hydroxy-2,3,4,5-tetrahydrodipicolinate. L-Aspartate 4-semialdehyde + Pyruvate <=> (2S,4S)-4-Hydroxy-2,3,4,5-tetrahydrodipicolinate + H2O (R10147, EC 4.3.3.7). Catalysed by 4-hydroxy-tetrahydrodipicolinate synthase: CPE1905.
(4) (2S,4S)-4-Hydroxy-2,3,4,5-tetrahydrodipicolinate <=> 2,3,4,5-Tetrahydrodipicolinate. 2,3,4,5-Tetrahydrodipicolinate + NAD+ + H2O <=> (2S,4S)-4-Hydroxy-2,3,4,5-tetrahydrodipicolinate + NADH + H+ (R04198, EC 1.17.1.8). Catalysed by 4-hydroxy-tetrahydrodipicolinate reductase: CPE1906. Alternatively: 2,3,4,5-Tetrahydrodipicolinate + NADP+ + H2O <=> (2S,4S)-4-Hydroxy-2,3,4,5-tetrahydrodipicolinate + NADPH + H+ (R04199, EC 1.17.1.8). Catalysed by 4-hydroxy-tetrahydrodipicolinate reductase: CPE1906.
(5) 2,3,4,5-Tetrahydrodipicolinate <=> N-Succinyl-2-L-amino-6-oxoheptanedioate. Succinyl-CoA + 2,3,4,5-Tetrahydrodipicolinate + H2O <=> CoA + N-Succinyl-2-L-amino-6-oxoheptanedioate (R04365, EC 2.3.1.117). Catalysed by 2,3,4,5-tetrahydropyridine-2,6-dicarboxylate N-succinyltransferase: CPE1909.
(6) N-Succinyl-2-L-amino-6-oxoheptanedioate <=> N-Succinyl-LL-2,6-diaminoheptanedioate. Reaction R04475. No gene is listed for this step.
(7) N-Succinyl-LL-2,6-diaminoheptanedioate <=> LL-2,6-Diaminoheptanedioate. N-Succinyl-LL-2,6-diaminoheptanedioate + H2O <=> Succinate + LL-2,6-Diaminoheptanedioate (R02734, EC 3.5.1.18). Catalysed by succinyl-diaminopimelate desuccinylase: CPE1211.
(8) LL-2,6-Diaminoheptanedioate <=> meso-2,6-Diaminoheptanedioate (R02735, EC 5.1.1.7). Catalysed by diaminopimelate epimerase: CPE1846.
(9) meso-2,6-Diaminoheptanedioate <=> L-Lysine. meso-2,6-Diaminoheptanedioate <=> L-Lysine + CO2 (R00451, EC 4.1.1.20). Catalysed by diaminopimelate decarboxylase: CPE0595.

Reaction sequence 29 (genes listed for only part of it):
(1) GTP <=> 2,5-Diamino-6-(5-phospho-D-ribosylamino)pyrimidin-4(3H)-one. GTP + 4 H2O <=> Formate + 2,5-Diamino-6-(5-phospho-D-ribosylamino)pyrimidin-4(3H)-one + 2 Orthophosphate (R00425, EC 3.5.4.25). Catalysed by 3,4-dihydroxy 2-butanone 4-phosphate synthase / GTP cyclohydrolase II: CPE0568.
(2) 2,5-Diamino-6-(5-phospho-D-ribosylamino)pyrimidin-4(3H)-one <=> 5-Amino-6-(5'-phosphoribosylamino)uracil. 2,5-Diamino-6-(5-phospho-D-ribosylamino)pyrimidin-4(3H)-one + H2O <=> 5-Amino-6-(5'-phosphoribosylamino)uracil + Ammonia (R03459, EC 3.5.4.26). Catalysed by diaminohydroxyphosphoribosylaminopyrimidine deaminase / 5-amino-6-(5-phosphoribosylamino)uracil reductase: CPE0566.
(3) 5-Amino-6-(5'-phosphoribosylamino)uracil <=> 5-Amino-6-(5'-phospho-D-ribitylamino)uracil. 5-Amino-6-(5'-phospho-D-ribitylamino)uracil + NADP+ <=> 5-Amino-6-(5'-phosphoribosylamino)uracil + NADPH + H+ (R03458, EC 1.1.1.193). Catalysed by diaminohydroxyphosphoribosylaminopyrimidine deaminase / 5-amino-6-(5-phosphoribosylamino)uracil reductase: CPE0566.
(4) 5-Amino-6-(5'-phospho-D-ribitylamino)uracil <=> 5-Amino-6-(1-D-ribitylamino)uracil. Reaction R07280. No gene is listed for this step.
(5) New starting compound: D-Ribulose 5-phosphate <=> L-3,4-Dihydroxybutan-2-one 4-phosphate. D-Ribulose 5-phosphate <=> L-3,4-Dihydroxybutan-2-one 4-phosphate + Formate (R07281, EC 4.1.99.12). Catalysed by 3,4-dihydroxy 2-butanone 4-phosphate synthase / GTP cyclohydrolase II: CPE0568.
(6) 5-Amino-6-(1-D-ribitylamino)uracil + L-3,4-Dihydroxybutan-2-one 4-phosphate <=> 6,7-Dimethyl-8-(D-ribityl)lumazine. 5-Amino-6-(1-D-ribitylamino)uracil + L-3,4-Dihydroxybutan-2-one 4-phosphate <=> 6,7-Dimethyl-8-(D-ribityl)lumazine + 2 H2O + Orthophosphate (R04457, EC 2.5.1.78). Catalysed by 6,7-dimethyl-8-ribityllumazine synthase: CPE0569.
(7) 6,7-Dimethyl-8-(D-ribityl)lumazine <=> Riboflavin. 2 6,7-Dimethyl-8-(D-ribityl)lumazine <=> Riboflavin + 5-Amino-6-(1-D-ribitylamino)uracil (R00066, EC 2.5.1.9). Catalysed by riboflavin synthase: CPE0567.
(8) Riboflavin <=> FMN. ATP + Riboflavin <=> ADP + FMN (R00549, EC 2.7.1.26). Catalysed by riboflavin kinase / FMN adenylyltransferase: CPE1682.
(9) FMN <=> FAD. ATP + FMN <=> Diphosphate + FAD (R00161, EC 2.7.7.2). Catalysed by riboflavin kinase / FMN adenylyltransferase: CPE1682.

Reaction sequence 30 (genes listed for only part of it):
(1) beta-D-Glucose 6-phosphate <=> D-Glucono-1,5-lactone 6-phosphate. Reaction R02736 or R10907. No gene is listed for this step.
(2) D-Glucono-1,5-lactone 6-phosphate <=> 6-Phospho-D-gluconate. D-Glucono-1,5-lactone 6-phosphate + H2O <=> 6-Phospho-D-gluconate (R02035, EC 3.1.1.31). Catalysed by 6-phosphogluconolactonase: CPE0974.
(3) 6-Phospho-D-gluconate <=> D-Ribulose 5-phosphate. Reaction R01528 or R10221. No gene is listed for this step.
(4) D-Ribulose 5-phosphate <=> D-Xylulose 5-phosphate. Reaction R01529 (CPE1736), as in step 4 of reaction sequence 9.
(5) From the product of step 3: D-Ribulose 5-phosphate <=> D-Ribose 5-phosphate. Reaction R01056 (CPE2198), as in step 5 of reaction sequence 9.
(6) D-Ribose 5-phosphate + D-Xylulose 5-phosphate <=> Sedoheptulose 7-phosphate + D-Glyceraldehyde 3-phosphate. Reaction R01641 (CPE0296, CPE0297), as in step 3 of reaction sequence 9.
(7) Sedoheptulose 7-phosphate + D-Glyceraldehyde 3-phosphate <=> D-Erythrose 4-phosphate + D-Fructose 6-phosphate. Reaction R08575 (CPE0692), as in step 2 of reaction sequence 9.
(8) D-Erythrose 4-phosphate + D-Xylulose 5-phosphate <=> D-Fructose 6-phosphate + D-Glyceraldehyde 3-phosphate. Reaction R01067 (CPE0296, CPE0297), as in step 1 of reaction sequence 9.
(9) D-Fructose 6-phosphate <=> alpha-D-Glucose 6-phosphate. Reaction R13199 (CPE2267), as in step 2 of reaction sequence 2.
(10) alpha-D-Glucose 6-phosphate <=> beta-D-Glucose 6-phosphate (R02739, EC 5.3.1.9). Catalysed by glucose-6-phosphate isomerase: CPE2267.

Reaction sequence 31 (genes listed for only part of it):
(1) D-Glyceraldehyde 3-phosphate + Pyruvate <=> 1-Deoxy-D-xylulose 5-phosphate. Pyruvate + D-Glyceraldehyde 3-phosphate <=> 1-Deoxy-D-xylulose 5-phosphate + CO2 (R05636, EC 2.2.1.7). Catalysed by 1-deoxy-D-xylulose-5-phosphate synthase: CPE1819.
(2) 1-Deoxy-D-xylulose 5-phosphate <=> 2-C-Methyl-D-erythritol 4-phosphate. 2-C-Methyl-D-erythritol 4-phosphate + NADP+ <=> 1-Deoxy-D-xylulose 5-phosphate + NADPH + H+ (R05688, EC 1.1.1.267). Catalysed by 1-deoxy-D-xylulose-5-phosphate reductoisomerase: CPE1694.
(3) 2-C-Methyl-D-erythritol 4-phosphate <=> 4-(Cytidine 5'-diphospho)-2-C-methyl-D-erythritol. 2-C-Methyl-D-erythritol 4-phosphate + CTP <=> 4-(Cytidine 5'-diphospho)-2-C-methyl-D-erythritol + Diphosphate (R05633, EC 2.7.7.60). Catalysed by 2-C-methyl-D-erythritol 4-phosphate cytidylyltransferase: CPE2429.
(4) 4-(Cytidine 5'-diphospho)-2-C-methyl-D-erythritol <=> 2-Phospho-4-(cytidine 5'-diphospho)-2-C-methyl-D-erythritol. 4-(Cytidine 5'-diphospho)-2-C-methyl-D-erythritol + ATP <=> 2-Phospho-4-(cytidine 5'-diphospho)-2-C-methyl-D-erythritol + ADP (R05634, EC 2.7.1.148). Catalysed by 4-diphosphocytidyl-2-C-methyl-D-erythritol kinase: CPE2212.
(5) 2-Phospho-4-(cytidine 5'-diphospho)-2-C-methyl-D-erythritol <=> 2-C-Methyl-D-erythritol 2,4-cyclodiphosphate. 2-Phospho-4-(cytidine 5'-diphospho)-2-C-methyl-D-erythritol <=> 2-C-Methyl-D-erythritol 2,4-cyclodiphosphate + CMP (R05637, EC 4.6.1.12). Catalysed by 2-C-methyl-D-erythritol 2,4-cyclodiphosphate synthase: CPE2316.
(6) 2-C-Methyl-D-erythritol 2,4-cyclodiphosphate <=> 1-Hydroxy-2-methyl-2-butenyl 4-diphosphate. 2-C-Methyl-D-erythritol 2,4-cyclodiphosphate + 2 Reduced ferredoxin <=> 1-Hydroxy-2-methyl-2-butenyl 4-diphosphate + H2O + 2 Oxidized ferredoxin (R08689, EC 1.17.7.1). Catalysed by (E)-4-hydroxy-3-methylbut-2-enyl-diphosphate synthase: CPE1692. Alternatively: 1-Hydroxy-2-methyl-2-butenyl 4-diphosphate + H2O + Oxidized flavodoxin <=> 2-C-Methyl-D-erythritol 2,4-cyclodiphosphate + Reduced flavodoxin (R10859, EC 1.17.7.3). Catalysed by (E)-4-hydroxy-3-methylbut-2-enyl-diphosphate synthase: CPE1692.
(7) 1-Hydroxy-2-methyl-2-butenyl 4-diphosphate <=> Isopentenyl diphosphate. 1-Hydroxy-2-methyl-2-butenyl 4-diphosphate + 2 Reduced ferredoxin + 2 H+ <=> Isopentenyl diphosphate + 2 Oxidized ferredoxin + H2O (R05884, EC 1.17.7.4). Catalysed by 4-hydroxy-3-methylbut-2-en-1-yl diphosphate reductase: CPE1085.
(8) Isopentenyl diphosphate <=> Dimethylallyl diphosphate. Reaction R01123. No gene is listed for this step.

Reaction sequence 32 (genes listed for only part of it):
(1) Sulfur-carrier protein <=> Adenylyl-[sulfur-carrier protein]. Sulfur-carrier protein + ATP <=> Adenylyl-[sulfur-carrier protein] + Diphosphate (R07459, EC 2.7.7.73). Catalysed by sulfur carrier protein ThiS adenylyltransferase: CPE1602.
(2) Adenylyl-[sulfur-carrier protein] <=> Thiocarboxy-[sulfur-carrier protein]. [Enzyme]-S-sulfanylcysteine + Adenylyl-[sulfur-carrier protein] + Reduced acceptor <=> AMP + Thiocarboxy-[sulfur-carrier protein] + [Enzyme]-cysteine + Acceptor (R07461, EC 2.8.1.4). Catalysed by tRNA uracil 4-sulfurtransferase: CPE1412.
(3) New starting compound: L-Tyrosine <=> Iminoglycine. L-Tyrosine + S-Adenosyl-L-methionine + Reduced acceptor <=> Iminoglycine + 4-Cresol + 5'-Deoxyadenosine + L-Methionine + Acceptor (R10246, EC 4.1.99.19). Catalysed by 2-iminoacetate synthase: CPE0110, CPE1600.
(4) 1-Deoxy-D-xylulose 5-phosphate + Iminoglycine + Thiocarboxy-[sulfur-carrier protein] <=> 2-[(2R,5Z)-2-Carboxy-4-methylthiazol-5(2H)-ylidene]ethyl phosphate. 1-Deoxy-D-xylulose 5-phosphate + Iminoglycine + Thiocarboxy-[sulfur-carrier protein] <=> 2-[(2R,5Z)-2-Carboxy-4-methylthiazol-5(2H)-ylidene]ethyl phosphate + Sulfur-carrier protein + 2 H2O (R10247, EC 2.8.1.10). Catalysed by thiazole synthase: CPE1601.
(5) 2-[(2R,5Z)-2-Carboxy-4-methylthiazol-5(2H)-ylidene]ethyl phosphate <=> 2-(2-Carboxy-4-methylthiazol-5-yl)ethyl phosphate. Reaction R09977. No gene is listed for this step.
(6) New starting compound: Aminoimidazole ribotide <=> 4-Amino-2-methyl-5-(phosphooxymethyl)pyrimidine. Aminoimidazole ribotide + S-Adenosyl-L-methionine <=> 4-Amino-2-methyl-5-(phosphooxymethyl)pyrimidine + 5'-Deoxyadenosine + L-Methionine + Formate + CO (R03472, EC 4.1.99.17). Catalysed by phosphomethylpyrimidine synthase: CPE0679.
(7) 4-Amino-2-methyl-5-(phosphooxymethyl)pyrimidine <=> 4-Amino-5-hydroxymethyl-2-methylpyrimidine diphosphate. Reaction R04509 (CPE1338), as in step 3 of reaction sequence 18.
(8) 4-Amino-5-hydroxymethyl-2-methylpyrimidine diphosphate + 2-(2-Carboxy-4-methylthiazol-5-yl)ethyl phosphate <=> Thiamin monophosphate. 4-Amino-5-hydroxymethyl-2-methylpyrimidine diphosphate + 2-(2-Carboxy-4-methylthiazol-5-yl)ethyl phosphate <=> Thiamin monophosphate + Diphosphate + CO2 (R10712, EC 2.5.1.3). Catalysed by thiamine-phosphate pyrophosphorylase: CPE1336, CPE1599.
(9) Thiamin monophosphate <=> Thiamin diphosphate. Reaction R00617. No gene is listed for this step.

Reaction sequence 33 (genes listed for only part of it):
(1) L-Glutamyl-tRNA(Glu) <=> (S)-4-Amino-5-oxopentanoate. L-Glutamyl-tRNA(Glu) + NADPH + H+ <=> (S)-4-Amino-5-oxopentanoate + tRNA(Glu) + NADP+ (R04109, EC 1.2.1.70). Catalysed by glutamyl-tRNA reductase: CPE1437.
(2) (S)-4-Amino-5-oxopentanoate <=> 5-Aminolevulinate. 5-Aminolevulinate <=> (S)-4-Amino-5-oxopentanoate (R02272, EC 5.4.3.8). Catalysed by glutamate-1-semialdehyde 2,1-aminomutase: CPE1432.
(3) 5-Aminolevulinate <=> Porphobilinogen. 2 5-Aminolevulinate <=> Porphobilinogen + 2 H2O (R00036, EC 4.2.1.24). Catalysed by porphobilinogen synthase: CPE1433.
(4) Porphobilinogen <=> Hydroxymethylbilane. 4 Porphobilinogen + H2O <=> Hydroxymethylbilane + 4 Ammonia (R00084, EC 2.5.1.61). Catalysed by hydroxymethylbilane synthase: CPE1435.
(5) Hydroxymethylbilane <=> Uroporphyrinogen III. Hydroxymethylbilane <=> Uroporphyrinogen III + H2O (R03165, EC 4.2.1.75). Catalysed by uroporphyrinogen III methyltransferase / synthase: CPE1434.
(6) Uroporphyrinogen III <=> Precorrin 2. Reaction R03194 (CPE1434), as in step 1 of reaction sequence 25.
(7) Precorrin 2 <=> Sirohydrochlorin. Reaction R03947 (CPE1436), as in step 2 of reaction sequence 25.
(8) Sirohydrochlorin <=> Siroheme. Reaction R02864. No gene is listed for this step.

Reaction sequence 34 (genes listed for only part of it):
(1) Phosphoenolpyruvate + D-Erythrose 4-phosphate <=> 2-Dehydro-3-deoxy-D-arabino-heptonate 7-phosphate. Phosphoenolpyruvate + D-Erythrose 4-phosphate + H2O <=> 2-Dehydro-3-deoxy-D-arabino-heptonate 7-phosphate + Orthophosphate (R01826, EC 2.5.1.54). Catalysed by 3-deoxy-7-phosphoheptulonate synthase: CPE0694.
(2) 2-Dehydro-3-deoxy-D-arabino-heptonate 7-phosphate <=> 3-Dehydroquinate. 2-Dehydro-3-deoxy-D-arabino-heptonate 7-phosphate <=> 3-Dehydroquinate + Orthophosphate (R03083, EC 4.2.3.4). Catalysed by 3-dehydroquinate synthase: CPE0695.
(3) 3-Dehydroquinate <=> 3-Dehydroshikimate. 3-Dehydroquinate <=> 3-Dehydroshikimate + H2O (R03084, EC 4.2.1.10). Catalysed by 3-dehydroquinate dehydratase II: CPE0702.
(4) 3-Dehydroshikimate <=> Shikimate. Reaction R02413. No gene is listed for this step.
(5) Shikimate <=> Shikimate 3-phosphate. ATP + Shikimate <=> ADP + Shikimate 3-phosphate (R02412, EC 2.7.1.71). Catalysed by shikimate kinase: CPE0701.
(6) Shikimate 3-phosphate <=> 5-O-(1-Carboxyvinyl)-3-phosphoshikimate. Phosphoenolpyruvate + Shikimate 3-phosphate <=> Orthophosphate + 5-O-(1-Carboxyvinyl)-3-phosphoshikimate (R03460, EC 2.5.1.19). Catalysed by 3-phosphoshikimate 1-carboxyvinyltransferase: CPE0696.
(7) 5-O-(1-Carboxyvinyl)-3-phosphoshikimate <=> Chorismate. 5-O-(1-Carboxyvinyl)-3-phosphoshikimate <=> Chorismate + Orthophosphate (R01714, EC 4.2.3.5). Catalysed by chorismate synthase: CPE0697.

Reaction sequence 35:
(1) L-Glutamine <=> Carbamoyl phosphate. 2 ATP + L-Glutamine + HCO3- + H2O <=> 2 ADP + Orthophosphate + L-Glutamate + Carbamoyl phosphate (R00575, EC 6.3.5.5). Catalysed by carbamoyl-phosphate synthase large subunit: CPE2572; carbamoyl-phosphate synthase small subunit: CPE2573.
(2) Carbamoyl phosphate <=> N-Carbamoyl-L-aspartate. Carbamoyl phosphate + L-Aspartate <=> Orthophosphate + N-Carbamoyl-L-aspartate (R01397, EC 2.1.3.2). Catalysed by aspartate carbamoyltransferase catalytic subunit: CPE1183.
(3) N-Carbamoyl-L-aspartate <=> (S)-Dihydroorotate. (S)-Dihydroorotate + H2O <=> N-Carbamoyl-L-aspartate (R01993, EC 3.5.2.3). Catalysed by dihydroorotase: CPE1181.
(4) (S)-Dihydroorotate <=> Orotate. (S)-Dihydroorotate + NAD+ <=> Orotate + H+ + NADH (R01869, EC 1.3.1.14). Catalysed by dihydroorotate dehydrogenase electron transfer subunit: CPE1179; dihydroorotate dehydrogenase (NAD+) catalytic subunit: CPE1178.
(5) Orotate + 5-Phospho-alpha-D-ribose 1-diphosphate <=> Orotidine 5'-phosphate. Orotidine 5'-phosphate + Diphosphate <=> Orotate + 5-Phospho-alpha-D-ribose 1-diphosphate (R01870, EC 2.4.2.10). Catalysed by orotate phosphoribosyltransferase: CPE1177.
(6) Orotidine 5'-phosphate <=> UMP. Orotidine 5'-phosphate <=> UMP + CO2 (R00965, EC 4.1.1.23). Catalysed by orotidine-5'-phosphate decarboxylase: CPE1180.

Reaction sequence 36 (genes listed for only part of it):
(1) Malonyl-[acyl-carrier protein] <=> Malonyl-[acp] methyl ester. Reaction R09543. No gene is listed for this step.
(2) Malonyl-[acp] methyl ester <=> 3-Ketoglutaryl-[acp] methyl ester. Malonyl-[acp] methyl ester + Malonyl-[acyl-carrier protein] <=> 3-Ketoglutaryl-[acp] methyl ester + CO2 + Acyl-carrier protein (R10115, EC 2.3.1.179). Catalysed by 3-oxoacyl-[acyl-carrier-protein] synthase II: CPE1071.
(3) 3-Ketoglutaryl-[acp] methyl ester <=> 3-Hydroxyglutaryl-[acp] methyl ester. 3-Ketoglutaryl-[acp] methyl ester + NADPH + H+ <=> 3-Hydroxyglutaryl-[acp] methyl ester + NADP+ (R10116, EC 1.1.1.100). Catalysed by 3-oxoacyl-[acyl-carrier protein] reductase: CPE1070, CPE1927.
(4) 3-Hydroxyglutaryl-[acp] methyl ester <=> Enoylglutaryl-[acp] methyl ester. 3-Hydroxyglutaryl-[acp] methyl ester <=> Enoylglutaryl-[acp] methyl ester + H2O (R10117, EC 4.2.1.59). Catalysed by 3-hydroxyacyl-[acyl-carrier-protein] dehydratase: CPE1073.
(5) Enoylglutaryl-[acp] methyl ester <=> Glutaryl-[acp] methyl ester. Reaction R10118. No gene is listed for this step.
(6) Glutaryl-[acp] methyl ester <=> 3-Ketopimeloyl-[acp] methyl ester. Glutaryl-[acp] methyl ester + Malonyl-[acyl-carrier protein] <=> 3-Ketopimeloyl-[acp] methyl ester + CO2 + Acyl-carrier protein (R10119, EC 2.3.1.179). Catalysed by 3-oxoacyl-[acyl-carrier-protein] synthase II: CPE1071.
(7) 3-Ketopimeloyl-[acp] methyl ester <=> 3-Hydroxypimeloyl-[acp] methyl ester. 3-Ketopimeloyl-[acp] methyl ester + NADPH + H+ <=> 3-Hydroxypimeloyl-[acp] methyl ester + NADP+ (R10120, EC 1.1.1.100). Catalysed by 3-oxoacyl-[acyl-carrier protein] reductase: CPE1070, CPE1927.
(8) 3-Hydroxypimeloyl-[acp] methyl ester <=> Enoylpimeloyl-[acp] methyl ester. 3-Hydroxypimeloyl-[acp] methyl ester <=> Enoylpimeloyl-[acp] methyl ester + H2O (R10121, EC 4.2.1.59). Catalysed by 3-hydroxyacyl-[acyl-carrier-protein] dehydratase: CPE1073.
(9) Enoylpimeloyl-[acp] methyl ester <=> Pimeloyl-[acyl-carrier protein] methyl ester. Reaction R10122. No gene is listed for this step.
(10) Pimeloyl-[acyl-carrier protein] methyl ester <=> Pimeloyl-[acyl-carrier protein]. Reaction R09725. No gene is listed for this step.

Reaction sequence 37 (genes listed for only part of it):
(1) Uroporphyrinogen III <=> Precorrin 2. Reaction R03194 (CPE1434), as in step 1 of reaction sequence 25.
(2) Precorrin 2 <=> Precorrin 3A. S-Adenosyl-L-methionine + Precorrin 2 <=> S-Adenosyl-L-homocysteine + Precorrin 3A + H+ (R03948, EC 2.1.1.130). Catalysed by precorrin-2/cobalt-factor-2 C20-methyltransferase: CPE1223.
(3) Precorrin 3A <=> Precorrin 3B. Reaction R05217. No gene is listed for this step.
(4) Precorrin 3B <=> Precorrin 4. S-Adenosyl-L-methionine + Precorrin 3B <=> S-Adenosyl-L-homocysteine + Precorrin 4 (R05180, EC 2.1.1.131). Catalysed by precorrin-3B C17-methyltransferase / cobalt-factor III methyltransferase: CPE1220.
(5) Precorrin 4 <=> Precorrin 5. S-Adenosyl-L-methionine + Precorrin 4 <=> S-Adenosyl-L-homocysteine + Precorrin 5 (R05181, EC 2.1.1.133). Catalysed by precorrin-4/cobalt-precorrin-4 C11-methyltransferase: CPE1222.
(6) Precorrin 5 <=> Precorrin 6X. Reaction R05219. No gene is listed for this step.
(7) Precorrin 6X <=> Precorrin 6Y. Precorrin 6Y + NADP+ <=> Precorrin 6X + NADPH + H+ (R05150, EC 1.3.1.54). Catalysed by precorrin-6A/cobalt-precorrin-6A reductase: CPE1219.
(8) Precorrin 6Y <=> Precorrin 8X. Reaction R05149. No gene is listed for this step.
(9) Precorrin 8X <=> Hydrogenobyrinate (R05177, EC 5.4.99.61). Catalysed by precorrin-8X/cobalt-precorrin-8 methylmutase: CPE1227.
(10) Hydrogenobyrinate <=> Hydrogenobyrinate a,c diamide. Reaction R05224. No gene is listed for this step.

Name of this pathway: Metabolic pathways - Clostridium perfringens 13
KEGG pathway cpe01100
